A KEGG organism pathway
Organism: Rhodopseudomonas palustris TIE-1 (Prokaryotes > Bacteria > Alphaproteobacteria > Rhodopseudomonas) (part 9 of 9)
Derived from the reference map by orthology, which does not show that the pathway is active here.

[Further reactions]
* Deoxycytidine <=> dCMP. dCMP + H2O <=> Deoxycytidine + Orthophosphate (R01664, EC 3.1.3.5, 3.1.3.89). Catalysed by 5'-nucleotidase: Rpal_1025; 5'/3'-nucleotidase: Rpal_3182; 5'-nucleotidase: Rpal_1253.
* Pyridoxal <=> Pyridoxamine. Pyridoxamine + H2O + Oxygen <=> Pyridoxal + Ammonia + Hydrogen peroxide (R01710, EC 1.4.3.5). Catalysed by pyridoxamine 5'-phosphate oxidase: Rpal_1389.
* Pyridoxal <=> Pyridoxine. Pyridoxine + Oxygen <=> Pyridoxal + Hydrogen peroxide (R01711, EC 1.4.3.5). Catalysed by pyridoxamine 5'-phosphate oxidase: Rpal_1389.
* (R)-S-Lactoylglutathione <=> (R)-Lactate. (R)-S-Lactoylglutathione + H2O <=> Glutathione + (R)-Lactate (R01736, EC 3.1.2.6). Catalysed by hydroxyacylglutathione hydrolase: Rpal_0571, Rpal_0614.
* O-Acetyl-L-homoserine <=> L-Homoserine. Acetyl-CoA + L-Homoserine <=> CoA + O-Acetyl-L-homoserine (R01776, EC 2.3.1.31). Catalysed by homoserine O-acetyltransferase/O-succinyltransferase: Rpal_4925; homoserine O-succinyltransferase/O-acetyltransferase: Rpal_5070.
* O-Acetyl-L-homoserine <=> L-Homocysteine. O-Acetyl-L-homoserine + Thiosulfate + Thioredoxin + H+ <=> L-Homocysteine + Sulfite + Thioredoxin disulfide + Acetate (R02026). Catalysed by O-acetylhomoserine (thiol)-lyase: Rpal_1757, Rpal_2593, Rpal_2594, Rpal_2606, Rpal_3102, Rpal_4730, Rpal_5071.
* Imidazole-4-acetaldehyde <=> Imidazole-4-acetate. Imidazole-4-acetaldehyde + NAD+ + H2O <=> Imidazole-4-acetate + NADH + H+ (R04065, EC 1.2.1.3). Catalysed by aldehyde dehydrogenase (NAD+): Rpal_2445.
* N-Methylhistamine <=> Methylimidazole acetaldehyde. N-Methylhistamine + H2O + Oxygen <=> Methylimidazole acetaldehyde + Ammonia + Hydrogen peroxide (R04674, EC 1.4.3.4). Catalysed by monoamine oxidase: Rpal_0413.
* Nicotinamide-beta-riboside <=> Nicotinamide D-ribonucleotide. Nicotinamide D-ribonucleotide + H2O <=> Nicotinamide-beta-riboside + Orthophosphate (R02323, EC 3.1.3.5). Catalysed by 5'-nucleotidase: Rpal_1025; 5'/3'-nucleotidase: Rpal_3182.
* Nicotinamide D-ribonucleotide <=> NAD+. NAD+ + H2O <=> AMP + Nicotinamide D-ribonucleotide (R00103, EC 3.6.1.22, 3.6.1.9). Catalysed by NAD+ diphosphatase: Rpal_0617; nucleoside triphosphate diphosphatase: Rpal_3151.
* Nicotinamide D-ribonucleotide <=> NAD+. ATP + Nicotinamide D-ribonucleotide <=> Diphosphate + NAD+ (R00137, EC 2.7.7.18). Catalysed by nicotinate-nucleotide adenylyltransferase: Rpal_0160.
* Nicotinamide D-ribonucleotide <=> Nicotinate D-ribonucleotide. Nicotinamide D-ribonucleotide + H2O <=> Nicotinate D-ribonucleotide + Ammonia (R02322, EC 3.5.1.42). Catalysed by nicotinamide-nucleotide amidase: Rpal_2859.
* 2-Dehydro-3-deoxy-L-rhamnonate <=> 2,4-Diketo-3-deoxy-L-fuconate. 2-Dehydro-3-deoxy-L-rhamnonate + NAD+ <=> 2,4-Diketo-3-deoxy-L-fuconate + NADH + H+ (R11339, EC 1.1.1.401). Catalysed by 2-dehydro-3-deoxy-L-rhamnonate dehydrogenase (NAD+): Rpal_3964.
* 2,4-Diketo-3-deoxy-L-fuconate <=> (S)-Lactate. 2,4-Diketo-3-deoxy-L-fuconate + H2O <=> (S)-Lactate + Pyruvate (R10691, EC 3.7.1.26). Catalysed by 2,4-didehydro-3-deoxy-L-rhamnonate hydrolase: Rpal_4912.
* Deoxycytidine <=> Deoxyuridine. Deoxycytidine + H2O <=> Deoxyuridine + Ammonia (R02485, EC 3.5.4.5). Catalysed by cytidine deaminase: Rpal_1291.
* Deoxyuridine <=> dUMP. dUMP + H2O <=> Deoxyuridine + Orthophosphate (R02102, EC 3.1.3.5, 3.1.3.89). Catalysed by 5'-nucleotidase: Rpal_1025; 5'/3'-nucleotidase: Rpal_3182; 5'-nucleotidase: Rpal_1253.
* Deoxyuridine <=> Uracil. Deoxyuridine + Orthophosphate <=> Uracil + 2-Deoxy-D-ribose 1-phosphate (R02484, EC 2.4.2.4). Catalysed by thymidine phosphorylase: Rpal_4625.
* (R)-S-Lactoylglutathione <=> Methylglyoxal. (R)-S-Lactoylglutathione <=> Glutathione + Methylglyoxal (R02530, EC 4.4.1.5). Catalysed by lactoylglutathione lyase: Rpal_2799.
* beta-D-Fructose 6-phosphate <=> alpha-D-Glucose 6-phosphate. alpha-D-Glucose 6-phosphate <=> beta-D-Fructose 6-phosphate (R02740, EC 5.3.1.9). Catalysed by transaldolase / glucose-6-phosphate isomerase: Rpal_4155.
* 3-Oxoacyl-[acyl-carrier protein] <=> (3R)-3-Hydroxyacyl-[acyl-carrier protein]. (3R)-3-Hydroxyacyl-[acyl-carrier protein] + NADP+ <=> 3-Oxoacyl-[acyl-carrier protein] + NADPH + H+ (R02767, EC 1.1.1.100). Catalysed by 3-oxoacyl-[acyl-carrier protein] reductase: Rpal_0963, Rpal_0964, Rpal_1879, Rpal_2453, Rpal_3484, Rpal_3725, Rpal_3838, Rpal_5077, Rpal_5138.
* (3R)-3-Hydroxyacyl-[acyl-carrier protein] <=> trans-2,3-Dehydroacyl-[acyl-carrier protein]. (3R)-3-Hydroxyacyl-[acyl-carrier protein] <=> trans-2,3-Dehydroacyl-[acyl-carrier protein] + H2O (R10208, EC 4.2.1.59). Catalysed by 3-hydroxyacyl-[acyl-carrier protein] dehydratase / trans-2-decenoyl-[acyl-carrier protein] isomerase: Rpal_0429; 3-hydroxyacyl-[acyl-carrier-protein] dehydratase: Rpal_2232, Rpal_3258.
* UDP-N-acetylmuramoyl-L-alanine <=> UDP-N-acetylmuramoyl-L-alanyl-D-glutamate. ATP + UDP-N-acetylmuramoyl-L-alanine + D-Glutamate <=> ADP + Orthophosphate + UDP-N-acetylmuramoyl-L-alanyl-D-glutamate (R02783, EC 6.3.2.9). Catalysed by UDP-N-acetylmuramoylalanine--D-glutamate ligase: Rpal_4050.
* UDP-N-acetylmuramoyl-L-alanyl-gamma-D-glutamyl-L-lysine <=> UDPMurNAc(oyl-L-Ala-D-gamma-Glu-L-Lys-D-Ala-D-Ala). ATP + UDP-N-acetylmuramoyl-L-alanyl-gamma-D-glutamyl-L-lysine + D-Alanyl-D-alanine <=> ADP + Orthophosphate + UDPMurNAc(oyl-L-Ala-D-gamma-Glu-L-Lys-D-Ala-D-Ala) (R04573, EC 6.3.2.10). Catalysed by UDP-N-acetylmuramoyl-tripeptide--D-alanyl-D-alanine ligase: Rpal_4052.
* UDPMurNAc(oyl-L-Ala-D-gamma-Glu-L-Lys-D-Ala-D-Ala) <=> MurAc(oyl-L-Ala-D-gamma-Glu-L-Lys-D-Ala-D-Ala)-diphospho-undecaprenol. UDPMurNAc(oyl-L-Ala-D-gamma-Glu-L-Lys-D-Ala-D-Ala) + di-trans,poly-cis-Undecaprenyl phosphate <=> UMP + MurAc(oyl-L-Ala-D-gamma-Glu-L-Lys-D-Ala-D-Ala)-diphospho-undecaprenol (R05629, EC 2.7.8.13). Catalysed by phospho-N-acetylmuramoyl-pentapeptide-transferase: Rpal_4051.
* MurAc(oyl-L-Ala-D-gamma-Glu-L-Lys-D-Ala-D-Ala)-diphospho-undecaprenol <=> Undecaprenyl-diphospho-N-acetylmuramoyl-(N-acetylglucosamine)-L-alanyl-gamma-D-glutamyl-L-lysyl-D-alanyl-D-alanine. MurAc(oyl-L-Ala-D-gamma-Glu-L-Lys-D-Ala-D-Ala)-diphospho-undecaprenol + UDP-N-acetyl-alpha-D-glucosamine <=> Undecaprenyl-diphospho-N-acetylmuramoyl-(N-acetylglucosamine)-L-alanyl-gamma-D-glutamyl-L-lysyl-D-alanyl-D-alanine + UDP (R05662, EC 2.4.1.227). Catalysed by UDP-N-acetylglucosamine--N-acetylmuramyl-(pentapeptide) pyrophosphoryl-undecaprenol N-acetylglucosamine transferase: Rpal_4048.
* XTP <=> Xanthosine 5'-phosphate. XTP + H2O <=> Xanthosine 5'-phosphate + Diphosphate (R02720, EC 3.6.1.66). Catalysed by XTP/dITP diphosphohydrolase: Rpal_0331.
* 5-Hydroxyindoleacetaldehyde <=> Serotonin. Serotonin + H2O + Oxygen <=> 5-Hydroxyindoleacetaldehyde + Ammonia + Hydrogen peroxide (R02908, EC 1.4.3.4). Catalysed by monoamine oxidase: Rpal_0413.
* Pantetheine <=> Pantetheine 4'-phosphate. ATP + Pantetheine <=> ADP + Pantetheine 4'-phosphate (R02971, EC 2.7.1.33). Catalysed by type I pantothenate kinase: Rpal_0317.
* Reduced coenzyme F420 <=> Coenzyme F420. Coenzyme F420 + Hydrogen <=> Reduced coenzyme F420 (R03025, EC 1.12.98.1). Catalysed by coenzyme F420 hydrogenase subunit beta: Rpal_1688.
* UDP-N-acetylmuramoyl-L-alanine <=> UDP-N-acetylmuramate. ATP + UDP-N-acetylmuramate + L-Alanine <=> ADP + Orthophosphate + UDP-N-acetylmuramoyl-L-alanine (R03193, EC 6.3.2.8). Catalysed by UDP-N-acetylmuramate--alanine ligase: Rpal_4047.
* 4-Trimethylammoniobutanal <=> 4-Trimethylammoniobutanoate. 4-Trimethylammoniobutanal + NAD+ + H2O <=> 4-Trimethylammoniobutanoate + NADH + H+ (R03283, EC 1.2.1.3). Catalysed by aldehyde dehydrogenase (NAD+): Rpal_2445.
* (R)-3-(4-Hydroxyphenyl)lactate <=> 3-(4-Hydroxyphenyl)pyruvate. (R)-3-(4-Hydroxyphenyl)lactate + NAD+ <=> 3-(4-Hydroxyphenyl)pyruvate + NADH + H+ (R03337, EC 1.1.1.237). Catalysed by hydroxycarboxylate dehydrogenase B: Rpal_4277.
* (R)-3-(4-Hydroxyphenyl)lactate <=> 3-(4-Hydroxyphenyl)pyruvate. (R)-3-(4-Hydroxyphenyl)lactate + NADP+ <=> 3-(4-Hydroxyphenyl)pyruvate + NADPH + H+ (R03339, EC 1.1.1.237). Catalysed by hydroxycarboxylate dehydrogenase B: Rpal_4277.
* 2-Carboxy-2,5-dihydro-5-oxofuran-2-acetate <=> 2-Oxo-2,3-dihydrofuran-5-acetate. 2-Carboxy-2,5-dihydro-5-oxofuran-2-acetate <=> 2-Oxo-2,3-dihydrofuran-5-acetate + CO2 (R03470, EC 4.1.1.44). Catalysed by 4-carboxymuconolactone decarboxylase: Rpal_1515, Rpal_5222, Rpal_5286.
* 2',3'-Cyclic AMP <=> 3'-AMP. 2',3'-Cyclic AMP + H2O <=> 3'-AMP (R03537, EC 3.1.4.16). Catalysed by 2',3'-cyclic-nucleotide 2'-phosphodiesterase: Rpal_4945.
* 3'-AMP <=> Adenosine. 3'-AMP + H2O <=> Adenosine + Orthophosphate (R01562, EC 3.1.3.6). Catalysed by 5'/3'-nucleotidase: Rpal_3182.
* 2',3'-Cyclic UMP <=> 3'-UMP. 2',3'-Cyclic UMP + H2O <=> 3'-UMP (R03538, EC 3.1.4.16). Catalysed by 2',3'-cyclic-nucleotide 2'-phosphodiesterase: Rpal_4945.
* 3'-UMP <=> Uridine. 3'-UMP + H2O <=> Uridine + Orthophosphate (R01877, EC 3.1.3.6). Catalysed by 5'/3'-nucleotidase: Rpal_3182.
* Cyanate <=> Carbamate. Cyanate + H+ + HCO3- <=> CO2 + Carbamate (R03546, EC 4.2.1.104). Catalysed by cyanate lyase: Rpal_2406.
* Carbamate <=> Carbamoyl phosphate. ATP + Carbamate <=> ADP + Carbamoyl phosphate (R01395, EC 6.3.5.5). Catalysed by carbamoyl-phosphate synthase large subunit: Rpal_4605; carbamoyl-phosphate synthase small subunit: Rpal_1470.
* L-Selenocysteine <=> L-Alanine + Hydrogen selenide. L-Selenocysteine + Reduced acceptor <=> Hydrogen selenide + L-Alanine + Acceptor (R03599, EC 4.4.1.16). Catalysed by cysteine desulfurase / selenocysteine lyase: Rpal_1608, Rpal_2745.
* Glutaminyl-tRNA <=> L-Glutamine. ATP + L-Glutamine + tRNA(Gln) <=> AMP + Diphosphate + Glutaminyl-tRNA (R03652, EC 6.1.1.18). Catalysed by glutaminyl-tRNA synthetase: Rpal_3251.
* Aminoacetone <=> Methylglyoxal. Aminoacetone + H2O + Oxygen <=> Methylglyoxal + Ammonia + Hydrogen peroxide (R02529, EC 1.4.3.4). Catalysed by monoamine oxidase: Rpal_0413.
* Phylloquinone <=> Phylloquinol. Phylloquinone + NADH + H+ <=> Phylloquinol + NAD+ (R03816, EC 1.6.5.2). Catalysed by NAD(P)H dehydrogenase (quinone): Rpal_5228; NAD(P)H dehydrogenase (quinone): Rpal_0979; NAD(P)H dehydrogenase (quinone): Rpal_2976.
* Glutaminyl-tRNA <=> L-Glutamyl-tRNA(Gln). Glutaminyl-tRNA + L-Glutamate + Orthophosphate + ADP <=> L-Glutamyl-tRNA(Gln) + L-Glutamine + ATP + H2O (R03905, EC 6.3.5.7). Catalysed by aspartyl-tRNA(Asn)/glutamyl-tRNA(Gln) amidotransferase subunit A: Rpal_0827, Rpal_1980; aspartyl-tRNA(Asn)/glutamyl-tRNA(Gln) amidotransferase subunit B: Rpal_3514; aspartyl-tRNA(Asn)/glutamyl-tRNA(Gln) amidotransferase subunit C: Rpal_3521.
* 2',3'-Cyclic CMP <=> 3'-CMP. 2',3'-Cyclic CMP + H2O <=> 3'-CMP (R03929, EC 3.1.4.16). Catalysed by 2',3'-cyclic-nucleotide 2'-phosphodiesterase: Rpal_4945.
* 3'-CMP <=> Cytidine. 3'-CMP + H2O <=> Cytidine + Orthophosphate (R02370, EC 3.1.3.6). Catalysed by 5'/3'-nucleotidase: Rpal_3182.
* 2-Hydroxyglutarate <=> 2-Hydroxyglutaryl-CoA. Acetyl-CoA + 2-Hydroxyglutarate <=> Acetate + 2-Hydroxyglutaryl-CoA (R04000, EC 2.8.3.12). Catalysed by glutaconate CoA-transferase, subunit A: Rpal_1221, Rpal_2561, Rpal_5132; glutaconate CoA-transferase, subunit B: Rpal_1222, Rpal_2560, Rpal_5133.
* 3-Hydroxyisovaleryl-CoA <=> 3-Methylcrotonyl-CoA. 3-Hydroxyisovaleryl-CoA <=> 3-Methylcrotonyl-CoA + H2O (R04137, EC 4.2.1.17). Catalysed by enoyl-CoA hydratase: Rpal_2014; 3-hydroxyacyl-CoA dehydrogenase / enoyl-CoA hydratase / 3-hydroxybutyryl-CoA epimerase: Rpal_0887.
* (2S,3S)-3-Hydroxy-2-methylbutanoyl-CoA <=> 2-Methylacetoacetyl-CoA. (2S,3S)-3-Hydroxy-2-methylbutanoyl-CoA + NAD+ <=> 2-Methylacetoacetyl-CoA + NADH + H+ (R04203, EC 1.1.1.35). Catalysed by 3-hydroxyacyl-CoA dehydrogenase / enoyl-CoA hydratase / 3-hydroxybutyryl-CoA epimerase: Rpal_0887.
* (2S,3S)-3-Hydroxy-2-methylbutanoyl-CoA <=> 2-Methylbut-2-enoyl-CoA. (2S,3S)-3-Hydroxy-2-methylbutanoyl-CoA <=> 2-Methylbut-2-enoyl-CoA + H2O (R04204, EC 4.2.1.17). Catalysed by enoyl-CoA hydratase: Rpal_2014; 3-hydroxyacyl-CoA dehydrogenase / enoyl-CoA hydratase / 3-hydroxybutyryl-CoA epimerase: Rpal_0887.
* 2-Methylbut-2-enoyl-CoA <=> (S)-2-Methylbutanoyl-CoA. (S)-2-Methylbutanoyl-CoA + Acceptor <=> 2-Methylbut-2-enoyl-CoA + Reduced acceptor (R03172, EC 1.3.8.1, 1.3.8.7). Catalysed by butyryl-CoA dehydrogenase: Rpal_2548; acyl-CoA dehydrogenase: Rpal_0481, Rpal_0482, Rpal_0811, Rpal_0848, Rpal_1187, Rpal_1429, Rpal_1802, Rpal_1963, Rpal_2429, Rpal_3710, Rpal_4526, Rpal_5033, Rpal_5079.
* 2-Hydroxy-2-hydropyrone-4,6-dicarboxylate <=> 2-Pyrone-4,6-dicarboxylate. 2-Hydroxy-2-hydropyrone-4,6-dicarboxylate + NAD+ <=> 2-Pyrone-4,6-dicarboxylate + NADH + H+ (R04278, EC 1.1.1.312). Catalysed by 2-hydroxy-4-carboxymuconate semialdehyde hemiacetal dehydrogenase: Rpal_5184.
* 2-Pyrone-4,6-dicarboxylate <=> (1E)-4-Oxobut-1-ene-1,2,4-tricarboxylate. 2-Pyrone-4,6-dicarboxylate + H2O <=> (1E)-4-Oxobut-1-ene-1,2,4-tricarboxylate (R04277, EC 3.1.1.57). Catalysed by 2-pyrone-4,6-dicarboxylate lactonase: Rpal_5181.
* (1E)-4-Oxobut-1-ene-1,2,4-tricarboxylate <=> (1E,3E)-4-Hydroxybuta-1,3-diene-1,2,4-tricarboxylate (R07839, EC 5.3.2.8). Catalysed by 4-oxalomesaconate tautomerase: Rpal_5177.
* 2-Hydroxy-2-hydropyrone-4,6-dicarboxylate <=> 2-Pyrone-4,6-dicarboxylate. 2-Hydroxy-2-hydropyrone-4,6-dicarboxylate + NADP+ <=> 2-Pyrone-4,6-dicarboxylate + NADPH + H+ (R04279, EC 1.1.1.312). Catalysed by 2-hydroxy-4-carboxymuconate semialdehyde hemiacetal dehydrogenase: Rpal_5184.
* 4-Carboxy-4-hydroxy-2-oxoadipate <=> (1E)-4-Oxobut-1-ene-1,2,4-tricarboxylate. 4-Carboxy-4-hydroxy-2-oxoadipate <=> (1E)-4-Oxobut-1-ene-1,2,4-tricarboxylate + H2O (R04478, EC 4.2.1.83). Catalysed by 4-oxalmesaconate hydratase: Rpal_5178.
* 3-(3-Hydroxyphenyl)propanoic acid <=> 3-(2,3-Dihydroxyphenyl)propanoate. 3-(3-Hydroxyphenyl)propanoic acid + Oxygen + NADH + H+ <=> 3-(2,3-Dihydroxyphenyl)propanoate + H2O + NAD+ (R06786, EC 1.14.13.127). Catalysed by 3-(3-hydroxy-phenyl)propionate hydroxylase: Rpal_5156.
* Phenylpropanoate <=> cis-3-(Carboxy-ethyl)-3,5-cyclo-hexadiene-1,2-diol. Phenylpropanoate + Oxygen + NADH + H+ <=> cis-3-(Carboxy-ethyl)-3,5-cyclo-hexadiene-1,2-diol + NAD+ (R06782, EC 1.14.12.19). Catalysed by 3-phenylpropionate/trans-cinnamate dioxygenase ferredoxin reductase component: Rpal_4303.
* 5-Hydroxyindoleacetaldehyde <=> 5-Hydroxyindoleacetate. 5-Hydroxyindoleacetaldehyde + NAD+ + H2O <=> 5-Hydroxyindoleacetate + H+ + NADH (R04903, EC 1.2.1.3). Catalysed by aldehyde dehydrogenase (NAD+): Rpal_2445.
* 5-Hydroxykynurenamine <=> 4,6-Dihydroxyquinoline. 5-Hydroxykynurenamine + H2O + Oxygen <=> 4,6-Dihydroxyquinoline + Ammonia + Hydrogen peroxide + H2O (R04908, EC 1.4.3.4). Catalysed by monoamine oxidase: Rpal_0413.
* 5-Hydroxykynurenamine <=> 5-Hydroxykynurenine. 5-Hydroxykynurenamine + CO2 <=> 5-Hydroxykynurenine (R04909, EC 4.1.1.28). Catalysed by aromatic-L-amino-acid/L-tryptophan decarboxylase: Rpal_4944.
* Se-Methyl-L-selenocysteine <=> Methaneselenol. Se-Methyl-L-selenocysteine + H2O <=> Pyruvate + Ammonia + Methaneselenol (R09366, EC 4.4.1.1). Catalysed by cystathionine gamma-lyase: Rpal_2601.
* L-Selenocystathionine <=> Selenohomocysteine. L-Selenocystathionine + H2O <=> Selenohomocysteine + Ammonia + Pyruvate (R04941, EC 4.4.1.13). Catalysed by cysteine-S-conjugate beta-lyase: Rpal_2831.
* Selenohomocysteine <=> L-Selenomethionine. Selenohomocysteine + 5-Methyltetrahydropteroyltri-L-glutamate <=> L-Selenomethionine + Tetrahydropteroyltri-L-glutamate (R09365, EC 2.1.1.13, 2.1.1.14). Catalysed by 5-methyltetrahydrofolate--homocysteine methyltransferase: Rpal_4224; 5-methyltetrahydropteroyltriglutamate--homocysteine methyltransferase: Rpal_2475, Rpal_2650.
* L-Selenomethionine <=> Methaneselenol. L-Selenomethionine + H2O <=> Methaneselenol + Ammonia + 2-Oxobutanoate (R04770, EC 4.4.1.1, 4.4.1.11). Catalysed by cystathionine gamma-lyase: Rpal_2601; methionine-gamma-lyase: Rpal_0375.
* L-Selenomethionine <=> Selenomethionyl-tRNA(Met). ATP + L-Selenomethionine + tRNA(Met) <=> AMP + Diphosphate + Selenomethionyl-tRNA(Met) (R04773, EC 6.1.1.10). Catalysed by methionyl-tRNA synthetase: Rpal_3116.
* 2',3'-Cyclic GMP <=> Guanosine 3'-phosphate. 2',3'-Cyclic GMP + H2O <=> Guanosine 3'-phosphate (R05135, EC 3.1.4.16). Catalysed by 2',3'-cyclic-nucleotide 2'-phosphodiesterase: Rpal_4945.
* Guanosine 3'-phosphate <=> Guanosine. Guanosine 3'-phosphate + H2O <=> Guanosine + Orthophosphate (R02148, EC 3.1.3.6). Catalysed by 5'/3'-nucleotidase: Rpal_3182.
* trans-3-Chloroacrylic acid <=> trans-3-Chloroallyl aldehyde. trans-3-Chloroallyl aldehyde + H2O <=> trans-3-Chloroacrylic acid + 2 H+ (R05237, EC 1.2.1.3). Catalysed by aldehyde dehydrogenase (NAD+): Rpal_2445.
* trans-3-Chloroallyl aldehyde <=> trans-3-Chloro-2-propene-1-ol. trans-3-Chloro-2-propene-1-ol + NAD+ <=> trans-3-Chloroallyl aldehyde + NADH + H+ (R05233, EC 1.1.1.1). Catalysed by S-(hydroxymethyl)glutathione dehydrogenase / alcohol dehydrogenase: Rpal_2166, Rpal_4444; alcohol dehydrogenase, propanol-preferring: Rpal_0378, Rpal_3477, Rpal_4176; alcohol dehydrogenase: Rpal_1398.
* cis-3-Chloroacrylic acid <=> cis-3-Chloroallyl aldehyde. cis-3-Chloroallyl aldehyde + H2O <=> cis-3-Chloroacrylic acid + 2 H+ (R05238, EC 1.2.1.3). Catalysed by aldehyde dehydrogenase (NAD+): Rpal_2445.
* cis-3-Chloroallyl aldehyde <=> cis-3-Chloro-2-propene-1-ol. cis-3-Chloro-2-propene-1-ol + NAD+ <=> cis-3-Chloroallyl aldehyde + NADH + H+ (R05234, EC 1.1.1.1). Catalysed by S-(hydroxymethyl)glutathione dehydrogenase / alcohol dehydrogenase: Rpal_2166, Rpal_4444; alcohol dehydrogenase, propanol-preferring: Rpal_0378, Rpal_3477, Rpal_4176; alcohol dehydrogenase: Rpal_1398.
* Chloroacetic acid <=> Chloroacetaldehyde. Chloroacetaldehyde + NAD+ + H2O <=> Chloroacetic acid + NADH + H+ (R05286, EC 1.2.1.3). Catalysed by aldehyde dehydrogenase (NAD+): Rpal_2445.
* Chloroacetic acid <=> Glycolate. Chloroacetic acid + H2O <=> Glycolate + Hydrochloric acid (R05287, EC 3.8.1.2, 3.8.1.3). Catalysed by 2-haloacid dehalogenase: Rpal_2786, Rpal_4679; haloacetate dehalogenase: Rpal_1354.
* 2-Chloromaleylacetate <=> 2-Maleylacetate. 2-Chloromaleylacetate + NADH <=> 2-Maleylacetate + NAD+ + Cl- (R05355, EC 1.3.1.32). Catalysed by maleylacetate reductase: Rpal_5309.
* 1-Carboxybiuret <=> Urea-1,3-dicarboxylate. 1-Carboxybiuret + H2O <=> Urea-1,3-dicarboxylate + Ammonia (R12333, EC 3.5.1.131). Catalysed by 1-carboxybiuret hydrolase: Rpal_1654.
* Biuret <=> Urea-1-carboxylate. Biuret + H2O <=> Urea-1-carboxylate + Ammonia (R05563, EC 3.5.1.84). Catalysed by biuret amidohydrolase: Rpal_2912.
* Cobalt-precorrin 3 <=> Cobalt-precorrin 4. Cobalt-precorrin 3 + S-Adenosyl-L-methionine <=> Cobalt-precorrin 4 + S-Adenosyl-L-homocysteine (R05809, EC 2.1.1.131). Catalysed by precorrin-3B C17-methyltransferase / cobalt-factor III methyltransferase: Rpal_2378.
* L-Allothreonine <=> Glycine. L-Allothreonine <=> Glycine + Acetaldehyde (R06171, EC 4.1.2.48). Catalysed by threonine aldolase: Rpal_1776, Rpal_2609.
* (R,R)-Tartaric acid <=> 2-Hydroxy-3-oxosuccinate. (R,R)-Tartaric acid + NAD+ <=> 2-Hydroxy-3-oxosuccinate + NADH + H+ (R06180, EC 1.1.1.93). Catalysed by tartrate dehydrogenase/decarboxylase / D-malate dehydrogenase: Rpal_1942.
* Chlorophyll b <=> Chlorophyllide b. Chlorophyllide b + Phytyl diphosphate <=> Chlorophyll b + Diphosphate (R09067, EC 2.5.1.62). Catalysed by chlorophyll/bacteriochlorophyll a synthase: Rpal_1719.
* Linamarin <=> Acetone cyanohydrin. Linamarin + H2O <=> Acetone cyanohydrin + beta-D-Glucose (R10040, EC 3.2.1.21). Catalysed by beta-glucosidase: Rpal_1936.
* 2-Dehydro-3-deoxy-L-fuconate <=> 2,4-Diketo-3-deoxy-L-fuconate. 2-Dehydro-3-deoxy-L-fuconate + NAD+ <=> 2,4-Diketo-3-deoxy-L-fuconate + NADH + H+ (R10690, EC 1.1.1.434). Catalysed by 2-dehydro-3-deoxy-L-fuconate 4-dehydrogenase: Rpal_3963.
* (S)-2-Aminobutanoate <=> 2-Oxobutanoate. (S)-2-Aminobutanoate + 2-Oxoglutarate <=> 2-Oxobutanoate + L-Glutamate (R10991, EC 2.6.1.42). Catalysed by branched-chain amino acid aminotransferase: Rpal_4854, Rpal_5073.
* (S)-2-Aminobutanoate <=> gamma-L-Glutamyl-L-2-aminobutyrate. ATP + L-Glutamate + (S)-2-Aminobutanoate <=> ADP + Orthophosphate + gamma-L-Glutamyl-L-2-aminobutyrate (R10993, EC 6.3.2.2). Catalysed by glutamate---cysteine ligase: Rpal_0890.
* gamma-L-Glutamyl-L-2-aminobutyrate <=> Ophthalmate. ATP + gamma-L-Glutamyl-L-2-aminobutyrate + Glycine <=> ADP + Orthophosphate + Ophthalmate (R10994, EC 6.3.2.3). Catalysed by glutathione synthase: Rpal_0324.
* H. pylori KDO2-lipid IVA <=> Stearoyl-KDO2-lipid IVA. Octadecanoyl-[acyl-carrier protein] + H. pylori KDO2-lipid IVA <=> Stearoyl-KDO2-lipid IVA + Acyl-carrier protein (R12193, EC 2.3.1.-). Catalysed by Kdo2-lipid IVA lauroyltransferase/acyltransferase: Rpal_2228.
* Acyl-[acyl-carrier protein] <=> Acyl phosphate. Acyl-[acyl-carrier protein] + Orthophosphate <=> Acyl phosphate + Acyl-carrier protein (R12240, EC 2.3.1.274). Catalysed by phosphate acyltransferase: Rpal_3019.
* Daidzin <=> Daidzein. Daidzin + H2O <=> Daidzein + beta-D-Glucose (R13051, EC 3.2.1.21). Catalysed by beta-glucosidase: Rpal_1936.
* Acyl-[acyl-carrier protein] + Malonyl-[acyl-carrier protein] <=> 3-Oxoacyl-[acyl-carrier protein] + CO2 + Acyl-carrier protein (R02768, EC 2.3.1.179, 2.3.1.41). Catalysed by 3-oxoacyl-[acyl-carrier-protein] synthase I: Rpal_0430; 3-oxoacyl-[acyl-carrier-protein] synthase II: Rpal_2230, Rpal_2231, Rpal_3482.
* Magnesium protoporphyrin monomethyl ester + S-Adenosyl-L-methionine + H2O <=> 13(1)-Hydroxy-magnesium-protoporphyrin IX 13-monomethyl ester + 5'-Deoxyadenosine + L-Methionine (R06268, EC 1.21.98.3). Catalysed by anaerobic magnesium-protoporphyrin IX monomethyl ester cyclase: Rpal_1864.
* 13(1)-Hydroxy-magnesium-protoporphyrin IX 13-monomethyl ester + S-Adenosyl-L-methionine <=> 13(1)-Oxo-magnesium-protoporphyrin IX 13-monomethyl ester + 5'-Deoxyadenosine + L-Methionine (R06269, EC 1.21.98.3). Catalysed by anaerobic magnesium-protoporphyrin IX monomethyl ester cyclase: Rpal_1864.
* 13(1)-Oxo-magnesium-protoporphyrin IX 13-monomethyl ester + S-Adenosyl-L-methionine <=> Divinylprotochlorophyllide + 5'-Deoxyadenosine + L-Methionine (R06270, EC 1.21.98.3). Catalysed by anaerobic magnesium-protoporphyrin IX monomethyl ester cyclase: Rpal_1864.

[Other genes on the map]
* Rpal_0020: cytochrome c oxidase, cbb3-type, subunit I [K00404; EC 7.1.1.9]
* Rpal_0019: cytochrome c oxidase, cbb3-type, subunit II [K00405]
* Rpal_0017: cytochrome c oxidase, cbb3-type, subunit III [K00406]
* Rpal_0018: Cbb3-type cytochrome oxidase component [K00407]
* Rpal_1385: cytochrome c1 [K00410]
* Rpal_1208: ubiquinol-cytochrome c reductase, iron-sulfur subunit [K00411; EC 7.1.1.8]
* Rpal_1384: ubiquinol-cytochrome c reductase, iron-sulfur subunit [K00411; EC 7.1.1.8]
* Rpal_0911: H+transporting two-sector ATPase B/B' subunit [K02109]
* Rpal_0912: H+transporting two-sector ATPase B/B' subunit [K02109]
* Rpal_1051: H+transporting two-sector ATPase B/B' subunit [K02109]
* Rpal_0173: ATP synthase F1, alpha subunit [K02111; EC 7.1.2.2, 7.2.2.1]
* Rpal_1050: ATP synthase F1, alpha subunit [K02111; EC 7.1.2.2, 7.2.2.1]
* Rpal_0171: ATP synthase F1, beta subunit [K02112; EC 7.1.2.2, 7.2.2.1]
* Rpal_1057: ATP synthase F1, beta subunit [K02112; EC 7.1.2.2, 7.2.2.1]
* Rpal_0174: ATP synthase F1, delta subunit [K02113]
* Rpal_0170: ATP synthase F1, epsilon subunit [K02114]
* Rpal_1056: alternate F1F0 ATPase, F1 subunit epsilon [K02114]
* Rpal_0172: ATP synthase F1, gamma subunit [K02115]
* Rpal_1049: H+transporting two-sector ATPase gamma subunit [K02115]
* Rpal_0903: cytochrome c oxidase assembly protein CtaG/Cox11 [K02258]
* Rpal_0900: cytochrome c oxidase, subunit I [K02274; EC 7.1.1.9]
* Rpal_0899: cytochrome c oxidase, subunit II [K02275; EC 7.1.1.9]
* Rpal_0904: cytochrome c oxidase subunit III [K02276; EC 7.1.1.9]
* Rpal_4512: lipopolysaccharide heptosyltransferase I [K02841; EC 2.4.99.23]
* Rpal_4509: lipopolysaccharide heptosyltransferase II [K02843; EC 2.4.99.24]
* Rpal_2805: glycosyl transferase group 1 [K02844; EC 2.4.1.-]
* Rpal_4054: Peptidoglycan glycosyltransferase [K03587; EC 3.4.16.4]
* Rpal_0526: monofunctional biosynthetic peptidoglycan transglycosylase [K03814; EC 2.4.99.28]
* Rpal_4139: Vanillate monooxygenase [K03862; EC 1.14.13.82]
* Rpal_4141: oxidoreductase FAD/NAD(P)-binding domain protein [K03863]
* Rpal_1294: FAD-dependent pyridine nucleotide-disulphide oxidoreductase [K03885; EC 1.6.5.9]
* Rpal_0580: penicillin-binding protein, 1A family [K05366; EC 2.4.99.28, 3.4.16.4]
* Rpal_2073: penicillin-binding protein, 1A family [K05366; EC 2.4.99.28, 3.4.16.4]
* Rpal_2730: penicillin-binding protein, 1A family [K05366; EC 2.4.99.28, 3.4.16.4]
* Rpal_2824: penicillin-binding protein 1C [K05367; EC 2.4.99.28]
* Rpal_3113: Serine-type D-Ala-D-Ala carboxypeptidase [K07258; EC 3.4.16.4]
* Rpal_3559: Serine-type D-Ala-D-Ala carboxypeptidase [K07258; EC 3.4.16.4]
* Rpal_1724: cytochrome c class I [K08738]
* Rpal_4215: cytochrome c class I [K08738]
* Rpal_1002: conserved hypothetical protein [K24843]

This pathway is Metabolic pathways - Rhodopseudomonas palustris TIE-1.
KEGG pathway rpt01100

[Modules complete in this genome]
* Valine/isoleucine biosynthesis, pyruvate => valine / 2-oxobutanoate => isoleucine (M00019)
* Serine biosynthesis, glycerate-3P => serine (M00020)
* Cysteine biosynthesis, serine => cysteine (M00021)
* Shikimate pathway, phosphoenolpyruvate + erythrose-4P => chorismate (M00022)
* Tryptophan biosynthesis, chorismate => tryptophan (M00023)
* Tetrahydrofolate biosynthesis, GTP => THF (M00126)
* Histidine biosynthesis, PRPP => histidine (M00026)
* Ornithine biosynthesis, glutamate => ornithine (M00028)
* Methionine degradation (M00035)
* De novo purine biosynthesis, PRPP + glutamine => IMP (M00048)
* Adenine ribonucleotide biosynthesis, IMP => ADP,ATP (M00049)
* Guanine ribonucleotide biosynthesis, IMP => GDP,GTP (M00050)
* Pyrimidine ribonucleotide biosynthesis, UMP => UDP/UTP,CDP/CTP (M00052)
* Cytochrome c oxidase, cbb3-type (M00156)
* Polyamine biosynthesis, arginine => ornithine => putrescine (M00134)
* Deoxyribonucleotide biosynthesis, ADP/GDP/CDP/UDP => dATP/dGTP/dCTP/dUTP (M00053)
* beta-Oxidation, acyl-CoA synthesis (M00086)
* ADP-LDmanHep biosynthesis, sedoheptulose-7P => ADP-LDmanHep (M00064)
* Cysteine biosynthesis, homocysteine + serine => cysteine (M00338)
* NADH:quinone oxidoreductase, prokaryotes (M00144)
* Succinate dehydrogenase, prokaryotes (M00149)
* Citrate cycle, first carbon oxidation, oxaloacetate => 2-oxoglutarate (M00010)
* Citrate cycle, second carbon oxidation, 2-oxoglutarate => oxaloacetate (M00011)
* Glyoxylate cycle (M00012)
* Glycolysis, core module involving three-carbon compounds (M00002)
* Gluconeogenesis, oxaloacetate => fructose-6P (M00003)
* Pentose phosphate pathway (Pentose phosphate cycle) (M00004)
* PRPP biosynthesis, ribose-5P => PRPP (M00005)
* Pentose phosphate pathway, oxidative phase, glucose-6P => ribulose-5P (M00006)
* NAD biosynthesis, aspartate => quinolinate => NAD (M00115)
* Glutathione biosynthesis, glutamate => glutathione (M00118)
* Pentose phosphate pathway, non-oxidative phase, fructose-6P => ribose-5P (M00007)
* Citrate cycle (TCA cycle, Krebs cycle) (M00009)
* Proline biosynthesis, glutamate => proline (M00015)
* Lysine biosynthesis, succinyl-DAP pathway, aspartate => lysine (M00016)
* Threonine biosynthesis, aspartate => homoserine => threonine (M00018)
* Coenzyme A biosynthesis, pantothenate => CoA (M00120)
* Cobalamin biosynthesis, cobyrinate a,c-diamide => cobalamin (M00122)
* Biotin biosynthesis, pimeloyl-ACP/CoA => biotin (M00123)
* Lycopene biosynthesis, geranylgeranyl-PP => lycopene (M00097)
* Propanoyl-CoA metabolism, propanoyl-CoA => succinyl-CoA (M00741)
* Assimilatory sulfate reduction, sulfate => H2S (M00176)
* Benzoate degradation, cyclohexanecarboxylic acid =>pimeloyl-CoA (M00540)
* Cytochrome bc1 complex respiratory unit (M00151)
* Cytochrome c oxidase, prokaryotes (M00155)
* Glycine cleavage system (M00621)
* Sulfur oxidation, SOX system, thiosulfate => sulfate (M00595)
* Trehalose biosynthesis, D-glucose-1P => trehalose (M00565)
* Isoleucine biosynthesis, threonine => 2-oxobutanoate => isoleucine (M00570)
* F-type ATPase, prokaryotes and chloroplasts (M00157)
* Phosphate acetyltransferase-acetate kinase pathway, acetyl-CoA => acetate (M00579)
* Leucine biosynthesis, 2-oxoisovalerate => 2-oxoisocaproate (M00432)
* Fatty acid biosynthesis, initiation (M00082)
* Fatty acid biosynthesis, elongation (M00083)
* CAM (Crassulacean acid metabolism), dark (M00168)
* Pyruvate oxidation, pyruvate => acetyl-CoA (M00307)
* beta-Oxidation (M00087)
* Phosphatidylcholine (PC) biosynthesis, PE => PC (M00091)
* Phosphatidylethanolamine (PE) biosynthesis, PA => PS => PE (M00093)
* Reductive pentose phosphate cycle (Calvin cycle) (M00165)
* CAM (Crassulacean acid metabolism), light (M00169)
* Nitrogen fixation, nitrogen => ammonia (M00175)
* Arginine biosynthesis, ornithine => arginine (M00844)
* dTDP-L-Rha biosynthesis, Glc-1P => dTDP-L-Rha (M00793)
* Glycogen biosynthesis, glucose-1P => glycogen/starch (M00854)
* Lipoic acid biosynthesis, plants and bacteria, octanoyl-ACP => dihydrolipoyl-E2/H (M00881)
* Molybdenum cofactor biosynthesis, GTP => molybdenum cofactor (M00880)
* Pyrimidine deoxyribonucleotide biosynthesis, UDP => dTTP (M00938)
* Proline degradation, proline => glutamate (M00970)
* UDP-GlcNAc biosynthesis, prokaryotes, Fru-6P => UDP-GlcNAc (M00909)
* UDP-MurNAc biosynthesis, Fru-6P => UDP-MurNAc (M00995)
* PreQ1 biosynthesis, GTP => 7-Aminomethyl-7-deazaguanine (M00988)
* Spirilloxanthin biosynthesis, bacteria, lycopene => spirilloxanthin (M01039)
* UDP-GlcA/GalA biosynthesis, UDP-Glc => UDP-GlcA => UDP-GalA (M00999)
* Sulfide oxidation, sulfide => sulfur (M00985)
* Methylcitrate cycle (M00982)
* GDP-Man biosynthesis, Fru-6P => GDP-Man (M01000)
* GDP-D-Rha biosynthesis, GDP-Man => GDP-D-Rha (M01018)

[Related pathways]
* Glycolysis / Gluconeogenesis; Citrate cycle (TCA cycle); Pentose phosphate pathway; Pentose and glucuronate interconversions; Fructose and mannose metabolism; Galactose metabolism; Ascorbate and aldarate metabolism; Fatty acid biosynthesis; Fatty acid degradation; Mycolic acid biosynthesis; Ubiquinone and other terpenoid-quinone biosynthesis; Oxidative phosphorylation; Arginine biosynthesis; Purine metabolism; Pyrimidine metabolism; Alanine, aspartate and glutamate metabolism; Glycine, serine and threonine metabolism; Monobactam biosynthesis; Cysteine and methionine metabolism; Valine, leucine and isoleucine degradation; Valine, leucine and isoleucine biosynthesis; Lysine biosynthesis; Lysine degradation; Arginine and proline metabolism; Carbapenem biosynthesis; Histidine metabolism; Tyrosine metabolism; Phenylalanine metabolism; Chlorocyclohexane and chlorobenzene degradation; Benzoate degradation; Fluorobenzoate degradation; Tryptophan metabolism; Phenylalanine, tyrosine and tryptophan biosynthesis; Novobiocin biosynthesis; Phenazine biosynthesis; beta-Alanine metabolism; Taurine and hypotaurine metabolism; Phosphonate and phosphinate metabolism; Selenocompound metabolism; Cyanoamino acid metabolism; D-Amino acid metabolism; Glutathione metabolism; Starch and sucrose metabolism; Amino sugar and nucleotide sugar metabolism; Streptomycin biosynthesis; Polyketide sugar unit biosynthesis; Acarbose and validamycin biosynthesis; Lipopolysaccharide biosynthesis; Biosynthesis of various nucleotide sugars; Exopolysaccharide biosynthesis; Peptidoglycan biosynthesis; Teichoic acid biosynthesis; Glycerolipid metabolism; Inositol phosphate metabolism; Glycerophospholipid metabolism; Sulfoquinovose metabolism; alpha-Linolenic acid metabolism; Pyruvate metabolism; Toluene degradation; Chloroalkane and chloroalkene degradation; Naphthalene degradation; Aminobenzoate degradation; Glyoxylate and dicarboxylate metabolism; Nitrotoluene degradation; Propanoate metabolism; Styrene degradation; Butanoate metabolism; C5-Branched dibasic acid metabolism; One carbon pool by folate; Methane metabolism; Carbon fixation by Calvin cycle; Other carbon fixation pathways; Thiamine metabolism; Riboflavin metabolism; Vitamin B6 metabolism; Nicotinate and nicotinamide metabolism; Pantothenate and CoA biosynthesis; Biotin metabolism; Lipoic acid metabolism; Folate biosynthesis; Atrazine degradation; Porphyrin metabolism; Terpenoid backbone biosynthesis; Carotenoid biosynthesis; Pinene, camphor and geraniol degradation; Sesquiterpenoid and triterpenoid biosynthesis; Nitrogen metabolism; Sulfur metabolism; Caprolactam degradation; Degradation of flavonoids; Biosynthesis of various siderophores; Steroid degradation; Biosynthesis of various plant secondary metabolites; Biosynthesis of unsaturated fatty acids
